# Naphthalene degradation - Sinorhizobium fredii USDA 257
KEGG pathway sfd00626
Organism: Sinorhizobium fredii USDA 257 (Prokaryotes > Bacteria > Alphaproteobacteria > Sinorhizobium)
The steps and any description are KEGG's general ones. This genome's genes are matched to them by orthology.
Class: Metabolism > Xenobiotics biodegradation and metabolism

Reactions:
1-Hydroxymethylnaphthalene => 1-Naphthaldehyde. 1-Hydroxymethylnaphthalene + NAD+ <=> 1-Naphthaldehyde + NADH + H+ (R06917, EC 1.1.1.1). Catalysed by alcohol dehydrogenase: adhT (USDA257_c06990); S-(hydroxymethyl)glutathione dehydrogenase / alcohol dehydrogenase: adhI1 (USDA257_c26150), adhI2 (USDA257_c30920), adhI3 (USDA257_c54280); alcohol dehydrogenase, propanol-preferring: adhT (USDA257_c06990), adhA (USDA257_c38320).
(2-Naphthyl)methanol => 2-Naphthaldehyde. (2-Naphthyl)methanol + NAD+ <=> 2-Naphthaldehyde + NADH + H+ (R06927, EC 1.1.1.1). Catalysed by alcohol dehydrogenase: adhT; S-(hydroxymethyl)glutathione dehydrogenase / alcohol dehydrogenase: adhI1, adhI2, adhI3; alcohol dehydrogenase, propanol-preferring: adhT, adhA.
